One subsystem of ModelinRefCondition_2shchc_c (bgoli/cbmpy-dev), a genome-scale metabolic model of an organism or community that the file does not name: 3 reactions.
The model file names no subsystems; reactions are grouped by the subsystem or pathway that their identifiers have in BiGG, VMH, KEGG or MetaCyc, so a group may be only a fragment of its pathway.

1. methylglyoxal synthase, EC 4.2.3.3
   Dihydroxyacetone phosphate => Phosphate + Methylglyoxal  (cytosol)

2. lactoylglutathione lyase, EC 4.4.1.5
   Reduced glutathione + Methylglyoxal <=> (R)-S-Lactoylglutathione  (cytosol)

3. hydroxyacylglutathione hydrolase, EC 3.1.2.6
   H2O + (R)-S-Lactoylglutathione => H+ + Reduced glutathione + D-Lactate  (cytosol)

Subsystem: Methylglyoxal Metabolism